Pseudomonas_mandelii (AuReMe/HoloInteract): sucrose degradation III (sucrose invertase)
Organism: Pseudomonas mandelii
3 reactions and 3 genes.

reaction | equation | compartment | EC | gene rule | PMID
sucrose-6-phosphate hydrolase | sucrose + H2O → β-D-fructofuranose + D-glucopyranose | cytosol | - | K3369_RS20030 | -
glucokinase | D-glucopyranose + ATP → D-glucopyranose 6-phosphate + ADP + H+ | cytosol | - | K3369_RS24375 | -
glucose-6-phosphate isomerase | α-D-glucose 6-phosphate ⇌ β-D-fructofuranose 6-phosphate | cytosol | - | K3369_RS26845 | -